Roseibacterium-elongatum (paromita98/RECONSTRUCTION-OF-GENOME-SCALE-METABOLIC-MODEL): sitosterol degradation to androstenedione
Organism: Roseicyclus elongatus
22 reactions and 2 genes.

- CoA + 3-Oxoadipyl-CoA => Acetyl-CoA + Succinyl-CoA in the cytosol. Succinyl-CoA:acetyl-CoA C-acyltransferase (EC 2.3.1.174), encoded by NZ_CP004372_1_2277660_2278862. KEGG R00829; MetaNetX MNXR94967.
- Acetyl-CoA + Propionyl-CoA <=> CoA + 2-Methylacetoacetyl-CoA in the cytosol. acetyl-CoA:propanoyl-CoA 2-C-acetyltransferase (EC 2.3.1.9, 2.3.1.16), encoded by NZ_CP004372_1_2277660_2278862. KEGG R00927; MetaNetX MNXR95195.
- Acetyl-CoA + Butyryl-CoA <=> CoA + 3-Oxohexanoyl-CoA in the cytosol. butanoyl-CoA:acetyl-CoA C-butanoyltransferase (EC 2.3.1.9, 2.3.1.16), encoded by NZ_CP004372_1_2277660_2278862. KEGG R01177; MetaNetX MNXR95196.
- Acetyl-CoA + Octanoyl-CoA <=> CoA + 3-Oxodecanoyl-CoA in the cytosol. Octanoyl-CoA:acetyl-CoA C-acyltransferase (EC 2.3.1.9, 2.3.1.16), encoded by NZ_CP004372_1_2277660_2278862. KEGG R03778; MetaNetX MNXR95198.
- Acetyl-CoA + Myristoyl-CoA <=> CoA + 3-Oxopalmitoyl-CoA in the cytosol. myristoyl-CoA:acetylCoA C-myristoyltransferase (EC 2.3.1.9, 2.3.1.16), encoded by NZ_CP004372_1_2277660_2278862. KEGG R03991; MetaNetX MNXR95203.
- Acetyl-CoA + Decanoyl-CoA <=> CoA + 3-Oxododecanoyl-CoA in the cytosol. Decanoyl-CoA:acetyl-CoA C-acyltransferase (EC 2.3.1.9, 2.3.1.16), encoded by NZ_CP004372_1_2277660_2278862. KEGG R04742; MetaNetX MNXR95200.
- Acetyl-CoA + Hexanoyl-CoA <=> CoA + 3-Oxooctanoyl-CoA in the cytosol. Hexanoyl-CoA:acetyl-CoA C-acyltransferase (EC 2.3.1.9, 2.3.1.16), encoded by NZ_CP004372_1_2277660_2278862. KEGG R04747; MetaNetX MNXR109092.
- CoA + Benzoyl acetyl-CoA <=> H+ + Acetyl-CoA + Benzoyl-CoA in the cytosol. rxn03796 (EC 2.3.1.9, 2.3.1.16), encoded by NZ_CP004372_1_2277660_2278862. KEGG R05506; MetaNetX MNXR109642.
- Acetyl-CoA + Acyl-CoA <=> CoA + 3-Oxoacyl-CoA in the cytosol. Acyl-CoA:acetyl-CoA C-acyltransferase (EC 2.3.1.9, 2.3.1.16), encoded by NZ_CP004372_1_2277660_2278862. KEGG R00391; MetaNetX MNXR100928.
- Acetyl-CoA + Lauroyl-CoA <=> CoA + 3-Oxotetradecanoyl-CoA in the cytosol. Lauroyl-CoA:acetyl-CoA C-acyltransferase (EC 2.3.1.9, 2.3.1.16), encoded by NZ_CP004372_1_2277660_2278862. KEGG R03858; MetaNetX MNXR95201.
- Acetyl-CoA + OPC6-CoA <=> CoA + 3-Oxo-OPC8-CoA in the cytosol. rxn07681 (EC 2.3.1.9, 2.3.1.16), encoded by NZ_CP004372_1_2277660_2278862. KEGG R07891; MetaNetX MNXR111474.
- Acetyl-CoA + OPC4-CoA <=> CoA + 3-Oxo-OPC6-CoA in the cytosol. rxn07685 (EC 2.3.1.9, 2.3.1.16), encoded by NZ_CP004372_1_2277660_2278862. KEGG R07895; MetaNetX MNXR111478.
- Acetyl-CoA + (+)-7-Isojasmonic acid CoA <=> CoA + 3-Oxo-OPC4-CoA in the cytosol. rxn07689 (EC 2.3.1.9, 2.3.1.16), encoded by NZ_CP004372_1_2277660_2278862. KEGG R07899; MetaNetX MNXR111482.
- Acetyl-CoA + (4Z,7Z,10Z,13Z,16Z,19Z)-Docosahexaenoyl-CoA <=> CoA + (6Z,9Z,12Z,15Z,18Z,21Z)-3-Oxotetracosahexa-6,9,12,15,18,21-enoyl-CoA in the cytosol. rxn07727 (EC 2.3.1.9, 2.3.1.16), encoded by NZ_CP004372_1_2277660_2278862. KEGG R07937; MetaNetX MNXR111520.
- Acetyl-CoA + (4Z,7Z,10Z,13Z,16Z)-Docosapentaenoyl-CoA <=> CoA + (6Z,9Z,12Z,15Z,18Z)-3-Oxotetracosapenta-6,9,12,15,18-enoyl-CoA in the cytosol. rxn07743 (EC 2.3.1.9, 2.3.1.16), encoded by NZ_CP004372_1_2277660_2278862. KEGG R07953; MetaNetX MNXR111536.
- CoA + 7-Methyl-3-oxo-6-octenoyl-CoA <=> Acetyl-CoA + 5-Methylhex-4-enoyl-CoA in the cytosol. 7-methyl-3-oxo-6-octenoyl-CoA:acetyl-CoA C-acyltransferase (EC 2.3.1.9, 2.3.1.16), encoded by NZ_CP004372_1_2277660_2278862. KEGG R08091; MetaNetX MNXR111670.
- CoA + 5-Methyl-3-oxo-4-hexenoyl-CoA <=> H+ + Acetyl-CoA + Dimethylacryloyl-CoA in the cytosol. 3-methylcrotonyl-CoA:acetyl-CoA C-acyltransferase (EC 2.3.1.9, 2.3.1.16), encoded by NZ_CP004372_1_2277660_2278862. KEGG R08095; MetaNetX MNXR111674.
- CoA + 3-Oxostearoyl-CoA => H+ + Acetyl-CoA + Palmitoyl-CoA in the cytosol. 3-ketoacyl-CoA thiolase (EC 2.3.1.9, 2.3.1.16), encoded by NZ_CP004372_1_2277660_2278862.
- Propionyl-CoA + Choloyl-CoA <=> CoA + 3alpha,7alpha,12alpha-Trihydroxy-5beta-24-oxocholestanoyl-CoA in the cytosol. 3alpha,7alpha,12alpha-trihydroxy-5beta-cholanoyl-CoA:propanoyl-CoA C-acyltransferase (EC 2.3.1.176, 2.3.1.154), encoded by NZ_CP004372_1_2277660_2278862 or NZ_CP004372_1_3500904_3502112. KEGG R03719; MetaNetX MNXR108369.
- CoA + 3alpha,7alpha-Dihydroxy-5beta-24-oxocholestanoyl-CoA => Propionyl-CoA + Chenodeoxyglycocholoyl-CoA in the cytosol. acetyl-CoA C-acyltransferase, putative / 3-ketoacyl-CoA thiolase, putative (EC 2.3.1.9, 2.3.1.16), encoded by NZ_CP004372_1_2277660_2278862.
- Propionyl-CoA + 4,8,12-Trimethyltridecanoyl-CoA <=> CoA + 3-Oxopristanoyl-CoA in the cytosol. 4,8,12-Trimethyltridecanoyl-CoA:propanoyl-CoA C2-4,8,12-trimethyltridecanoyltransferase (EC 2.3.1.176, 2.3.1.154), encoded by NZ_CP004372_1_2277660_2278862 or NZ_CP004372_1_3500904_3502112. KEGG R05330; MetaNetX MNXR109488.
- Propionyl-CoA + Chenodeoxycholoyl-CoA <=> CoA + 3alpha,7alpha-Dihydroxy-5beta-24-oxocholestanoyl-CoA in the cytosol. Propanoyl-CoA:acetyl-CoA C-acyltransferase (EC 2.3.1.176, 2.3.1.154), encoded by NZ_CP004372_1_2277660_2278862 or NZ_CP004372_1_3500904_3502112. KEGG R04811; MetaNetX MNXR109135.

Genes: NZ_CP004372_1_2277660_2278862, NZ_CP004372_1_3500904_3502112